Pathway: Amino sugar and nucleotide sugar metabolism - Lactiplantibacillus plantarum B21
KEGG pathway lpb00520
Organism: Lactiplantibacillus plantarum B21 (Prokaryotes > Bacteria > Bacilli > Lactiplantibacillus)
Genes are placed on KEGG's reference pathway by orthology. The organism may not use every step.
Class: Metabolism > Glycan biosynthesis and metabolism

[UDP-MurNAc biosynthesis, Fru-6P => UDP-MurNAc (module M00995, complete in this genome)]
1) D-Fructose 6-phosphate => D-Glucosamine 6-phosphate. L-Glutamine + D-Fructose 6-phosphate <=> L-Glutamate + D-Glucosamine 6-phosphate (R00768, EC 2.6.1.16). Catalysed by glutamine---fructose-6-phosphate transaminase (isomerizing): SH83_03325.
2) D-Glucosamine 6-phosphate <=> alpha-D-Glucosamine 1-phosphate. alpha-D-Glucosamine 1-phosphate <=> D-Glucosamine 6-phosphate (R02060, EC 5.4.2.10). Catalysed by phosphoglucosamine mutase: SH83_03320.
3) alpha-D-Glucosamine 1-phosphate => N-Acetyl-alpha-D-glucosamine 1-phosphate. Acetyl-CoA + alpha-D-Glucosamine 1-phosphate <=> CoA + N-Acetyl-alpha-D-glucosamine 1-phosphate (R05332, EC 2.3.1.157). Catalysed by bifunctional UDP-N-acetylglucosamine pyrophosphorylase / glucosamine-1-phosphate N-acetyltransferase: SH83_02050.
4) N-Acetyl-alpha-D-glucosamine 1-phosphate => UDP-N-acetyl-alpha-D-glucosamine. UTP + N-Acetyl-alpha-D-glucosamine 1-phosphate <=> Diphosphate + UDP-N-acetyl-alpha-D-glucosamine (R00416, EC 2.7.7.23). Catalysed by bifunctional UDP-N-acetylglucosamine pyrophosphorylase / glucosamine-1-phosphate N-acetyltransferase: SH83_02050.
5) UDP-N-acetyl-alpha-D-glucosamine => UDP-N-acetyl-3-(1-carboxyvinyl)-D-glucosamine. Phosphoenolpyruvate + UDP-N-acetyl-alpha-D-glucosamine <=> UDP-N-acetyl-3-(1-carboxyvinyl)-D-glucosamine + Orthophosphate (R00660, EC 2.5.1.7). Catalysed by UDP-N-acetylglucosamine 1-carboxyvinyltransferase: SH83_02135, SH83_10120.
6) UDP-N-acetyl-3-(1-carboxyvinyl)-D-glucosamine => UDP-N-acetylmuramate. UDP-N-acetylmuramate + NAD+ <=> UDP-N-acetyl-3-(1-carboxyvinyl)-D-glucosamine + NADH + H+ (R03191, EC 1.3.1.98). Catalysed by UDP-N-acetylmuramate dehydrogenase: murB (SH83_03290). Alternatively: UDP-N-acetylmuramate + NADP+ <=> UDP-N-acetyl-3-(1-carboxyvinyl)-D-glucosamine + NADPH + H+ (R03192, EC 1.3.1.98). Catalysed by UDP-N-acetylmuramate dehydrogenase: murB.

[UDP-Glc biosynthesis, Glc => UDP-Glc (module M00549, complete in this genome)]
1) alpha-D-Glucose => alpha-D-Glucose 6-phosphate. ATP + alpha-D-Glucose <=> ADP + alpha-D-Glucose 6-phosphate (R01786, EC 2.7.1.2). Catalysed by glucokinase: SH83_06535.
2) alpha-D-Glucose 6-phosphate <=> D-Glucose 1-phosphate. D-Glucose 1-phosphate <=> alpha-D-Glucose 6-phosphate (R00959, EC 5.4.2.2). Catalysed by phosphoglucomutase: SH83_03075.
3) D-Glucose 1-phosphate <=> UDP-glucose. UTP + D-Glucose 1-phosphate <=> Diphosphate + UDP-glucose (R00289, EC 2.7.7.9). Catalysed by UTP--glucose-1-phosphate uridylyltransferase: SH83_03005.

[UDP-Gal biosynthesis, Gal => UDP-Gal (module M00554, complete in this genome)]
1) alpha-D-Galactose => alpha-D-Galactose 1-phosphate. ATP + alpha-D-Galactose <=> ADP + alpha-D-Galactose 1-phosphate (R01092, EC 2.7.1.6). Catalysed by galactokinase: SH83_14420.
2) alpha-D-Galactose 1-phosphate <=> UDP-alpha-D-galactose. UDP-glucose + alpha-D-Galactose 1-phosphate <=> D-Glucose 1-phosphate + UDP-alpha-D-galactose (R00955, EC 2.7.7.12). Catalysed by UDPglucose--hexose-1-phosphate uridylyltransferase: SH83_14410.

[UDP-Galf biosynthesis, UDP-Glc => UDP-Galf (module M01004, complete in this genome)]
1) UDP-glucose <=> UDP-alpha-D-galactose (R00291, EC 5.1.3.2). Catalysed by UDP-glucose 4-epimerase: SH83_02810, SH83_08935, SH83_14415.
2) UDP-alpha-D-galactose <=> UDP-alpha-D-galactofuranose (R00505, EC 5.4.99.9). Catalysed by UDP-galactopyranose mutase: SH83_05070.

[Further reactions]
D-Fructose 6-phosphate <=> D-Mannose 6-phosphate. D-Mannose 6-phosphate <=> D-Fructose 6-phosphate (R00772, EC 5.3.1.8). Catalysed by mannose-6-phosphate isomerase: SH83_10210.
D-Glucosamine 6-phosphate => D-Fructose 6-phosphate. D-Glucosamine 6-phosphate + H2O <=> D-Fructose 6-phosphate + Ammonia (R00765, EC 3.5.99.6). Catalysed by glucosamine-6-phosphate deaminase: SH83_00960.
UDP-N-acetyl-alpha-D-glucosamine <=> UDP-N-acetyl-D-mannosamine (R00420, EC 5.1.3.14). Catalysed by UDP-N-acetylglucosamine 2-epimerase (non-hydrolysing): SH83_04875.
N-Acetyl-D-mannosamine 6-phosphate <=> N-Acetyl-D-glucosamine 6-phosphate. N-Acetyl-D-glucosamine 6-phosphate <=> N-Acetyl-D-mannosamine 6-phosphate (R02087, EC 5.1.3.9). Catalysed by N-acylglucosamine-6-phosphate 2-epimerase: SH83_14775.
N-Acetyl-D-glucosamine 6-phosphate => D-Glucosamine 6-phosphate. N-Acetyl-D-glucosamine 6-phosphate + H2O <=> D-Glucosamine 6-phosphate + Acetate (R02059, EC 3.5.1.25). Catalysed by N-acetylglucosamine-6-phosphate deacetylase: SH83_02405.
N-Acetyl-D-glucosamine => N-Acetyl-D-glucosamine 6-phosphate. Protein N(pi)-phospho-L-histidine + N-Acetyl-D-glucosamine <=> Protein histidine + N-Acetyl-D-glucosamine 6-phosphate (R05199, EC 2.7.1.193). Catalysed by sugar PTS system EIIA component: SH83_03570, SH83_12590, SH83_14595; N-acetylglucosamine PTS system EIICBA or EIICB component: SH83_10765, SH83_12440.
Chitobiose => N-Acetyl-D-glucosamine. Chitobiose + H2O <=> 2 N-Acetyl-D-glucosamine (R00022, EC 3.2.1.52). Catalysed by hexosaminidase: SH83_15125.
N-Acetylmuramic acid 6-phosphate <=> N-Acetyl-D-glucosamine 6-phosphate. (R)-Lactate + N-Acetyl-D-glucosamine 6-phosphate <=> N-Acetylmuramic acid 6-phosphate + H2O (R08555, EC 4.2.1.126). Catalysed by N-acetylmuramic acid 6-phosphate etherase: murQ (SH83_14545), murQ (SH83_14610).
N-Acetylmuramate => N-Acetylmuramic acid 6-phosphate. N-Acetylmuramate + Protein N(pi)-phospho-L-histidine <=> N-Acetylmuramic acid 6-phosphate + Protein histidine (R08559, EC 2.7.1.192). Catalysed by sugar PTS system EIIA component: SH83_03570, SH83_12590, SH83_14595.
alpha-D-Glucose 6-phosphate <=> beta-D-Fructose 6-phosphate (R02740, EC 5.3.1.9). Catalysed by glucose-6-phosphate isomerase: pgi (SH83_10655).
alpha-D-Glucose 6-phosphate <=> D-Fructose 6-phosphate (R13199, EC 5.3.1.9). Catalysed by glucose-6-phosphate isomerase: pgi.
D-Glucose 1-phosphate <=> ADP-glucose. ATP + D-Glucose 1-phosphate <=> Diphosphate + ADP-glucose (R00948, EC 2.7.7.27). Catalysed by glucose-1-phosphate adenylyltransferase: glgC (SH83_00095), SH83_00100.
D-Glucose 1-phosphate => dTDP-glucose. dTTP + D-Glucose 1-phosphate <=> Diphosphate + dTDP-glucose (R02328, EC 2.7.7.24). Catalysed by glucose-1-phosphate thymidylyltransferase: SH83_04955, SH83_05035.
UDP-L-arabinose <=> UDP-L-arabinofuranose (R09009, EC 5.4.99.9). Catalysed by UDP-galactopyranose mutase: SH83_05070.
D-Mannose => D-Mannose 6-phosphate. Protein N(pi)-phospho-L-histidine + D-Mannose <=> Protein histidine + D-Mannose 6-phosphate (R02630, EC 2.7.1.191). Catalysed by mannose PTS system EIIA component: SH83_02555; mannose PTS system EIIAB component: SH83_02500; mannose PTS system EIIC component: SH83_02505; mannose PTS system EIID component: SH83_02510.
D-Fructose => D-Fructose 6-phosphate. ATP + D-Fructose <=> ADP + D-Fructose 6-phosphate (R00760, EC 2.7.1.4). Catalysed by fructokinase: SH83_00785, SH83_13495, SH83_15085.
D-Glucose => alpha-D-Glucose 6-phosphate. Protein N(pi)-phospho-L-histidine + D-Glucose <=> Protein histidine + alpha-D-Glucose 6-phosphate (R02738, EC 2.7.1.199). Catalysed by sugar PTS system EIIA component: SH83_03570, SH83_12590, SH83_14595.

[Modules complete in this genome]
UDP-Glc biosynthesis, Glc => UDP-Glc (M00549)
UDP-Gal biosynthesis, Gal => UDP-Gal (M00554)
UDP-GlcNAc biosynthesis, prokaryotes, Fru-6P => UDP-GlcNAc (M00909)
UDP-MurNAc biosynthesis, Fru-6P => UDP-MurNAc (M00995)
UDP-Galf biosynthesis, UDP-Glc => UDP-Galf (M01004)
